# Degradation of aromatic compounds - Bacillus anthracis Vollum
KEGG pathway banv01220
Organism: Bacillus anthracis Vollum (Prokaryotes > Bacteria > Bacilli > Bacillus)
Projected from a reference pathway through KEGG orthologs, so not all of it need apply to this organism.
Class: Pathway map

## Reactions
  Catechol => 2-Hydroxymuconate semialdehyde. Catechol + Oxygen <=> 2-Hydroxymuconate semialdehyde (R00816, EC 1.13.11.2). Catalysed by catechol 2,3-dioxygenase: catE (DJ46_2307), catE (DJ46_3264), DJ46_3265.
  2-Hydroxymuconate <=> gamma-Oxalocrotonate (R03966, EC 5.3.2.6). Catalysed by 4-oxalocrotonate tautomerase: DJ46_4272.
  Acetaldehyde => Acetyl-CoA. Acetaldehyde + CoA + NAD+ <=> Acetyl-CoA + NADH + H+ (R00228, EC 1.2.1.10). Catalysed by acetaldehyde dehydrogenase / alcohol dehydrogenase: DJ46_3276.
  4-Methylcatechol => 2-Hydroxy-5-methyl-cis,cis-muconic semialdehyde. 4-Methylcatechol + Oxygen <=> 2-Hydroxy-5-methyl-cis,cis-muconic semialdehyde (R05295, EC 1.13.11.2). Catalysed by catechol 2,3-dioxygenase: catE, DJ46_3265.
  2-Hydroxy-5-methyl-cis,cis-muconate <=> 2-Oxo-5-methyl-cis-muconate (R05389, EC 5.3.2.6). Catalysed by 4-oxalocrotonate tautomerase: DJ46_4272.
  2-Hydroxy-6-ketononatrienedioate => 2-Hydroxy-2,4-pentadienoate. 2-Hydroxy-6-ketononatrienedioate + H2O <=> 2-Hydroxy-2,4-pentadienoate + Fumarate (R06789, EC 3.7.1.14). Catalysed by 2-hydroxy-6-oxonona-2,4-dienedioate hydrolase: DJ46_2077.
  Succinate + 2-Hydroxy-2,4-pentadienoate => 2-Hydroxy-6-oxonona-2,4-diene-1,9-dioate. 2-Hydroxy-2,4-pentadienoate + Succinate <=> 2-Hydroxy-6-oxonona-2,4-diene-1,9-dioate + H2O (R02603, EC 3.7.1.14). Catalysed by 2-hydroxy-6-oxonona-2,4-dienedioate hydrolase: DJ46_2077.
  2-Carboxy-2,5-dihydro-5-oxofuran-2-acetate => 2-Oxo-2,3-dihydrofuran-5-acetate. 2-Carboxy-2,5-dihydro-5-oxofuran-2-acetate <=> 2-Oxo-2,3-dihydrofuran-5-acetate + CO2 (R03470, EC 4.1.1.44). Catalysed by 4-carboxymuconolactone decarboxylase: DJ46_748.
  2,3-Dihydroxytoluene => 2-Hydroxy-6-keto-2,4-heptadienoate. 2,3-Dihydroxytoluene + Oxygen <=> 2-Hydroxy-6-keto-2,4-heptadienoate (R04089, EC 1.13.11.2). Catalysed by catechol 2,3-dioxygenase: catE, DJ46_3265.
  3-Vinylcatechol => 2-Hydroxy-6-oxoocta-2,4,7-trienoate. 3-Vinylcatechol + Oxygen <=> 2-Hydroxy-6-oxoocta-2,4,7-trienoate (R05404, EC 1.13.11.2). Catalysed by catechol 2,3-dioxygenase: catE, DJ46_3265.
  1-Hydroxymethylnaphthalene => 1-Naphthaldehyde. 1-Hydroxymethylnaphthalene + NAD+ <=> 1-Naphthaldehyde + NADH + H+ (R06917, EC 1.1.1.1). Catalysed by S-(hydroxymethyl)glutathione dehydrogenase / alcohol dehydrogenase: DJ46_1885; acetaldehyde dehydrogenase / alcohol dehydrogenase: DJ46_3276; alcohol dehydrogenase, propanol-preferring: DJ46_1064.
  (2-Naphthyl)methanol => 2-Naphthaldehyde. (2-Naphthyl)methanol + NAD+ <=> 2-Naphthaldehyde + NADH + H+ (R06927, EC 1.1.1.1). Catalysed by S-(hydroxymethyl)glutathione dehydrogenase / alcohol dehydrogenase: DJ46_1885; acetaldehyde dehydrogenase / alcohol dehydrogenase: DJ46_3276; alcohol dehydrogenase, propanol-preferring: DJ46_1064.
